A KEGG organism pathway
Organism: Candida albicans (Eukaryotes > Fungi > Ascomycetes > Pichiomycetes) (part 5 of 8)
The steps and any description are KEGG's general ones. This genome's genes are matched to them by orthology.

Further reactions:
* OPC6-CoA <=> trans-2-Enoyl-OPC6-CoA. OPC6-CoA + FAD <=> trans-2-Enoyl-OPC6-CoA + FADH2 (R07892, EC 1.3.3.6). Catalysed by acyl-CoA oxidase: PXP2, POX1-3, POX1.
* 3-Oxo-OPC6-CoA <=> OPC4-CoA. OPC4-CoA + Acetyl-CoA <=> CoA + 3-Oxo-OPC6-CoA (R07895, EC 2.3.1.16). Catalysed by acetyl-CoA acyltransferase 1: POT1-2, FOX3, POT1.
* OPC4-CoA <=> trans-2-Enoyl-OPC4-CoA. OPC4-CoA + FAD <=> trans-2-Enoyl-OPC4-CoA + FADH2 (R07896, EC 1.3.3.6). Catalysed by acyl-CoA oxidase: PXP2, POX1-3, POX1.
* 3-Oxo-OPC4-CoA <=> (+)-7-Isojasmonic acid CoA. (+)-7-Isojasmonic acid CoA + Acetyl-CoA <=> CoA + 3-Oxo-OPC4-CoA (R07899, EC 2.3.1.16). Catalysed by acetyl-CoA acyltransferase 1: POT1-2, FOX3, POT1.
* Pyruvate <=> Oxaloacetate. ATP + Pyruvate + HCO3- <=> ADP + Orthophosphate + Oxaloacetate (R00344, EC 6.4.1.1). Catalysed by pyruvate carboxylase: PYC2 (CAALFM_C403940CA).
* 2-Oxoglutarate <=> L-Glutamate. L-Glutamate + NADP+ + H2O <=> 2-Oxoglutarate + Ammonia + NADPH + H+ (R00248, EC 1.4.1.4). Catalysed by glutamate dehydrogenase (NADP+): GDH3 (CAALFM_C406120WA).
* D-Erythrose 4-phosphate + Glycerone phosphate <=> Sedoheptulose 1,7-bisphosphate. Sedoheptulose 1,7-bisphosphate <=> Glycerone phosphate + D-Erythrose 4-phosphate (R01829, EC 4.1.2.13). Catalysed by fructose-bisphosphate aldolase, class II: FBA1.
* trans-Anhydromevalonate 5-phosphate <=> Isopentenyl phosphate. trans-Anhydromevalonate 5-phosphate <=> Isopentenyl phosphate + CO2 (R12895, EC 4.1.1.126). Catalysed by flavin prenyltransferase: PAD1 (CAALFM_C603630WA).
* Dolichyl phosphate D-mannose + [Protein]-L-serine <=> (Man)1 (Ser/Thr)1. Dolichyl phosphate D-mannose + [Protein]-L-serine <=> Dolichyl phosphate + G13027 (R07620, EC 2.4.1.109). Catalysed by dolichyl-phosphate-mannose-protein mannosyltransferase: PMT4 (CAALFM_C206100WA), PMT2 (CAALFM_C306890WA), PMT6 (CAALFM_C404780WA), PMT1 (CAALFM_C702890CA), PMT5 (CAALFM_CR09770CA).
* 5-Oxopentanoate <=> Glutarate. 5-Oxopentanoate + NAD+ + H2O <=> Glutarate + NADH + H+ (R02401, EC 1.2.1.20). Catalysed by succinate-semialdehyde dehydrogenase / glutarate-semialdehyde dehydrogenase: UGA2, CaO19.345.
* Hydroxypyruvate <=> D-Glycerate. D-Glycerate + NAD+ <=> Hydroxypyruvate + NADH + H+ (R01388, EC 1.1.1.26). Catalysed by glyoxylate reductase: GOR1 (CAALFM_C102980WA), IFM3 (CAALFM_C208080CA), CaO19.3584 (CAALFM_C208850CA).
* L-Glutamate <=> L-Glutamyl-tRNA(Glu). tRNA(Glu) + L-Glutamate + ATP <=> L-Glutamyl-tRNA(Glu) + Diphosphate + AMP (R05578, EC 6.1.1.17). Catalysed by glutamyl-tRNA synthetase: GUS1 (CAALFM_C700620WA), CaO19.2415 (CAALFM_CR03110WA).
* D-Glycerate <=> 3-Phospho-D-glycerate. ATP + D-Glycerate <=> ADP + 3-Phospho-D-glycerate (R01514, EC 2.7.1.31). Catalysed by D-glycerate 3-kinase: CaO19.7345 (CAALFM_CR09500CA).
* Malonyl-[acp] methyl ester <=> 3-Ketoglutaryl-[acp] methyl ester. Malonyl-[acp] methyl ester + Malonyl-[acyl-carrier protein] <=> 3-Ketoglutaryl-[acp] methyl ester + CO2 + Acyl-carrier protein (R10115, EC 2.3.1.179). Catalysed by 3-oxoacyl-[acyl-carrier-protein] synthase II: CEM1.
* 3-Ketoglutaryl-[acp] methyl ester <=> 3-Hydroxyglutaryl-[acp] methyl ester. 3-Ketoglutaryl-[acp] methyl ester + NADPH + H+ <=> 3-Hydroxyglutaryl-[acp] methyl ester + NADP+ (R10116, EC 1.1.1.100). Catalysed by 3-oxoacyl-[acyl-carrier protein] reductase: CaO19.3283.
* Glutaryl-[acp] methyl ester <=> 3-Ketopimeloyl-[acp] methyl ester. Glutaryl-[acp] methyl ester + Malonyl-[acyl-carrier protein] <=> 3-Ketopimeloyl-[acp] methyl ester + CO2 + Acyl-carrier protein (R10119, EC 2.3.1.179). Catalysed by 3-oxoacyl-[acyl-carrier-protein] synthase II: CEM1.
* 3-Ketopimeloyl-[acp] methyl ester <=> 3-Hydroxypimeloyl-[acp] methyl ester. 3-Ketopimeloyl-[acp] methyl ester + NADPH + H+ <=> 3-Hydroxypimeloyl-[acp] methyl ester + NADP+ (R10120, EC 1.1.1.100). Catalysed by 3-oxoacyl-[acyl-carrier protein] reductase: CaO19.3283.
* 4-Hydroxy-3-polyprenylbenzoate <=> 2-Polyprenylphenol. 2-Polyprenylphenol + CO2 <=> 4-Hydroxy-3-polyprenylbenzoate (R04985, EC 4.1.1.98). Catalysed by flavin prenyltransferase: PAD1.
* 5-Methoxy-2-methyl-3-(all-trans-polyprenyl)benzene-1,4-diol <=> 3-Demethylubiquinol. 5-Methoxy-2-methyl-3-(all-trans-polyprenyl)benzene-1,4-diol + Reduced acceptor + Oxygen <=> 3-Demethylubiquinol + Acceptor + H2O (R12067, EC 1.14.99.60). Catalysed by 3-demethoxyubiquinol 3-hydroxylase: CaO19.1940.
* D-Glucuronate <=> L-Gulonate. L-Gulonate + NADP+ <=> D-Glucuronate + NADPH + H+ (R01481, EC 1.1.1.2). Catalysed by alcohol dehydrogenase (NADP+): CaO19.5517 (CAALFM_C602480WA).
* Xylitol <=> D-Xylulose. Xylitol + NAD+ <=> D-Xylulose + NADH + H+ (R01896, EC 1.1.1.9). Catalysed by D-xylulose reductase: XYL2 (CAALFM_CR10840CA).
* D-Xylulose <=> D-Xylulose 5-phosphate. ATP + D-Xylulose <=> ADP + D-Xylulose 5-phosphate (R01639, EC 2.7.1.17). Catalysed by xylulokinase: XKS1 (CAALFM_C405300WA).
* 3,4-Dihydroxy-L-phenylalanine <=> 4,5-seco-Dopa. 3,4-Dihydroxy-L-phenylalanine + Oxygen <=> 4,5-seco-Dopa (R08836, EC 1.13.11.-). Catalysed by 4,5-DOPA dioxygenase extradiol: CaO19.6898 (CAALFM_C701150WA).
* (2S,3R)-3-Hydroxybutane-1,2,3-tricarboxylate <=> Succinate. (2S,3R)-3-Hydroxybutane-1,2,3-tricarboxylate <=> Pyruvate + Succinate (R00409, EC 4.1.3.30). Catalysed by isocitrate/methylisocitrate lyase: ICL1.
* L-Leucine <=> 4-Methyl-2-oxopentanoate. L-Leucine + 2-Oxoglutarate <=> 4-Methyl-2-oxopentanoate + L-Glutamate (R01090, EC 2.6.1.42). Catalysed by branched-chain amino acid aminotransferase: BAT21, BAT22.
* 3-Methylbutanoyl-CoA <=> 3-Methylcrotonyl-CoA. 3-Methylbutanoyl-CoA + FAD <=> 3-Methylcrotonyl-CoA + FADH2 (R04095, EC 1.3.8.7). Catalysed by acyl-CoA dehydrogenase: CaO19.7288.
* D-Fructose 6-phosphate <=> D-Mannose 6-phosphate. D-Mannose 6-phosphate <=> D-Fructose 6-phosphate (R00772, EC 5.3.1.8). Catalysed by mannose-6-phosphate isomerase: PMI1 (CAALFM_C209640WA).
* Oxaloacetate <=> L-Aspartate. L-Aspartate + 2-Oxoglutarate <=> Oxaloacetate + L-Glutamate (R00355, EC 2.6.1.1). Catalysed by aspartate aminotransferase, cytoplasmic: AAT22, AAT21; aspartate aminotransferase, mitochondrial: AAT1.
* Pyruvate <=> L-Alanine. L-Alanine + 2-Oxoglutarate <=> Pyruvate + L-Glutamate (R00258, EC 2.6.1.2). Catalysed by alanine transaminase: ALT1 (CAALFM_C303480CA).
* Acetate <=> Acetyl-CoA. ATP + Acetate + CoA <=> AMP + Diphosphate + Acetyl-CoA (R00235, EC 6.2.1.1). Catalysed by acetyl-CoA synthetase: ACS2 (CAALFM_C104290CA), ACS1 (CAALFM_C210350CA).
* 2-Oxo-3-hydroxy-4-phosphobutanoate <=> O-Phospho-4-hydroxy-L-threonine. O-Phospho-4-hydroxy-L-threonine + 2-Oxoglutarate <=> 2-Oxo-3-hydroxy-4-phosphobutanoate + L-Glutamate (R05085, EC 2.6.1.52). Catalysed by phosphoserine aminotransferase: SER1.
* Pyridoxine phosphate <=> Pyridoxal phosphate. Pyridoxine phosphate + Oxygen <=> Hydrogen peroxide + Pyridoxal phosphate (R00278, EC 1.4.3.5). Catalysed by pyridoxamine 5'-phosphate oxidase: CaO19.5136 (CAALFM_C703200CA), PDX3 (CAALFM_CR04590CA).
* 2-trans,6-trans-Farnesal <=> Farnesoic acid. 2-trans,6-trans-Farnesal + NAD+ + H2O <=> Farnesoic acid + NADH + H+ (R08146, EC 1.2.1.3). Catalysed by aldehyde dehydrogenase (NAD+): CaO19.6066, ALD5, CaO19.6518, CaO19.6306.
* 8-Amino-7-oxononanoate <=> 7,8-Diaminononanoate. S-Adenosyl-L-methionine + 8-Amino-7-oxononanoate <=> S-Adenosyl-4-methylthio-2-oxobutanoate + 7,8-Diaminononanoate (R03231, EC 2.6.1.62). Catalysed by adenosylmethionine---8-amino-7-oxononanoate aminotransferase: CaO19.2591 (CAALFM_CR01920WA).
* Dethiobiotin <=> Biotin. Dethiobiotin + Sulfur donor + 2 S-Adenosyl-L-methionine + 2 e- + 2 H+ <=> Biotin + 2 L-Methionine + 2 5'-Deoxyadenosine (R01078, EC 2.8.1.6). Catalysed by biotin synthase: BIO2 (CAALFM_CR01930CA).
* L-Threonine <=> 2-Oxobutanoate. L-Threonine <=> 2-Oxobutanoate + Ammonia (R00996, EC 4.3.1.19). Catalysed by threonine dehydratase: ILV1 (CAALFM_C206190WA); L-serine/L-threonine ammonia-lyase: CHA1 (CAALFM_C201270WA), CaO19.7404 (CAALFM_C306280WA).
* (Gal)1 (GlcNAc)2 (S)1 <=> (Gal)1 (GlcNAc)1 (S)1. G13074 + H2O <=> G01391 + N-Acetyl-D-glucosamine (R07809, EC 3.2.1.52). Catalysed by hexosaminidase: HEX1 (CAALFM_C503610WA).
* (Gal)1 (GlcNAc)2 (S)2 <=> (Gal)1 (GlcNAc)1 (S)1. G13073 + H2O <=> G01391 + N-Acetyl-D-glucosamine 6-sulfate (R07810, EC 3.2.1.52). Catalysed by hexosaminidase: HEX1.
* Ammonia <=> L-Glutamine. ATP + L-Glutamate + Ammonia <=> ADP + Orthophosphate + L-Glutamine (R00253, EC 6.3.1.2). Catalysed by glutamine synthetase: GLN1 (CAALFM_CR05050WA).
* (2R)-3-Sulfolactate <=> 3-Sulfopyruvate. (2R)-3-Sulfolactate + NAD+ <=> 3-Sulfopyruvate + NADH + H+ (R07136, EC 1.1.1.37). Catalysed by malate dehydrogenase: MDH1-3, MDH1-1, MDH1.
* 3-(4-Hydroxyphenyl)pyruvate <=> Homogentisate. 3-(4-Hydroxyphenyl)pyruvate + Oxygen <=> Homogentisate + CO2 (R02521, EC 1.13.11.27). Catalysed by 4-hydroxyphenylpyruvate dioxygenase: CaO19.5499 (CAALFM_C206350CA).
* L-Aspartate <=> beta-Alanine. L-Aspartate <=> beta-Alanine + CO2 (R00489, EC 4.1.1.15). Catalysed by glutamate decarboxylase: GAD1, CaO19.5393.
* O-Phospho-L-homoserine <=> L-Threonine. O-Phospho-L-homoserine + H2O <=> L-Threonine + Orthophosphate (R01466, EC 4.2.3.1). Catalysed by threonine synthase: THR4 (CAALFM_C502270WA).
* (GlcNAc)2 (Man)5 (Asn)1 => (GlcNAc)2 (Man)9 (Asn)1. GDP-D-mannose + G10694 <=> GDP + G01813 (R08599, EC 2.4.1.232). Catalysed by alpha 1,6-mannosyltransferase: OCH1 (CAALFM_C306090CA).
* L-Serine <=> Pyruvate. L-Serine <=> Pyruvate + Ammonia (R00220, EC 4.3.1.17, 4.3.1.19). Catalysed by threonine dehydratase: ILV1; L-serine/L-threonine ammonia-lyase: CHA1, CaO19.7404.
* dTDP-glucose <=> dTDP-4-oxo-6-deoxy-D-glucose. dTDP-glucose <=> dTDP-4-oxo-6-deoxy-D-glucose + H2O (R06513, EC 4.2.1.46). Catalysed by dTDP-glucose 4,6-dehydratase: GAL102 (CAALFM_C102170CA).
* S-(Hercyn-2-yl)-L-cysteine S-oxide <=> Ergothioneine. S-(Hercyn-2-yl)-L-cysteine S-oxide + Reduced acceptor <=> Ergothioneine + Pyruvate + Ammonia + Acceptor (R11023, EC 4.4.1.36). Catalysed by hercynylcysteine S-oxide lyase: CaO19.2988 (CAALFM_C102970WA).
* N-Acetyl-alpha-D-galactosamine 1-phosphate <=> UDP-N-acetyl-D-galactosamine. UTP + N-Acetyl-alpha-D-galactosamine 1-phosphate <=> Diphosphate + UDP-N-acetyl-D-galactosamine (R10183, EC 2.7.7.83). Catalysed by UDP-N-acetylglucosamine/UDP-N-acetylgalactosamine diphosphorylase: UAP1.
* Testosterone <=> Dihydrotestosterone. Dihydrotestosterone + NADP+ <=> Testosterone + NADPH + H+ (R02497, EC 1.3.1.22). Catalysed by 3-oxo-5-alpha-steroid 4-dehydrogenase 3 / polyprenol reductase: DFG10 (CAALFM_C208970CA).
* S-Adenosyl-L-homocysteine <=> L-Homocysteine. S-Adenosyl-L-homocysteine + H2O <=> Adenosine + L-Homocysteine (R00192, EC 3.13.2.1). Catalysed by adenosylhomocysteinase: SAH1 (CAALFM_C504270CA).
* Glycerone <=> Glycerone phosphate. ATP + Glycerone <=> ADP + Glycerone phosphate (R01011, EC 2.7.1.29). Catalysed by triose/dihydroxyacetone kinase / FAD-AMP lyase (cyclizing): DAK2 (CAALFM_C109190CA).
* N4-Acetylaminobutanal <=> 4-Acetamidobutanoate. N4-Acetylaminobutanal + NAD+ + H2O <=> 4-Acetamidobutanoate + NADH + H+ (R05050, EC 1.2.1.3). Catalysed by aldehyde dehydrogenase (NAD+): CaO19.6066, ALD5, CaO19.6518, CaO19.6306.
* D-erythro-3-Methylmalate <=> 2-Oxobutanoate. 2-Oxobutanoate + CO2 + NADH + H+ <=> D-erythro-3-Methylmalate + NAD+ (R00994, EC 1.1.1.85). Catalysed by 3-isopropylmalate dehydrogenase: LEU2.
* Catechol <=> cis,cis-Muconate. Catechol + Oxygen <=> cis,cis-Muconate (R00817, EC 1.13.11.1). Catalysed by catechol 1,2-dioxygenase: CaO19.4567 (CAALFM_C402230CA).
* 2,5-Dioxopentanoate <=> 2-Oxoglutarate. 2,5-Dioxopentanoate + NADP+ + H2O <=> 2-Oxoglutarate + NADPH + H+ (R00264, EC 1.2.1.3). Catalysed by aldehyde dehydrogenase (NAD+): CaO19.6066, ALD5, CaO19.6518, CaO19.6306.
* 5-(2-Hydroxyethyl)-4-methylthiazole <=> 4-Methyl-5-(2-phosphooxyethyl)thiazole. ATP + 5-(2-Hydroxyethyl)-4-methylthiazole <=> ADP + 4-Methyl-5-(2-phosphooxyethyl)thiazole (R04448, EC 2.7.1.50). Catalysed by thiamine-phosphate diphosphorylase / hydroxyethylthiazole kinase: THI6.
* 4-Amino-5-hydroxymethyl-2-methylpyrimidine <=> 4-Amino-2-methyl-5-(phosphooxymethyl)pyrimidine. ATP + 4-Amino-5-hydroxymethyl-2-methylpyrimidine <=> ADP + 4-Amino-2-methyl-5-(phosphooxymethyl)pyrimidine (R03471, EC 2.7.1.49). Catalysed by hydroxymethylpyrimidine/phosphomethylpyrimidine kinase / thiaminase: THI20.
* 4-Amino-5-hydroxymethyl-2-methylpyrimidine diphosphate + 4-Methyl-5-(2-phosphooxyethyl)thiazole <=> Thiamin monophosphate. 4-Amino-5-hydroxymethyl-2-methylpyrimidine diphosphate + 4-Methyl-5-(2-phosphooxyethyl)thiazole <=> Diphosphate + Thiamin monophosphate (R03223, EC 2.5.1.3). Catalysed by thiamine-phosphate diphosphorylase / hydroxyethylthiazole kinase: THI6.
* 1D-myo-Inositol 1,3,4,6-tetrakisphosphate <=> 1D-myo-Inositol 1,3,4,5,6-pentakisphosphate. ATP + 1D-myo-Inositol 1,3,4,6-tetrakisphosphate <=> ADP + 1D-myo-Inositol 1,3,4,5,6-pentakisphosphate (R03478, EC 2.7.1.140). Catalysed by inositol-polyphosphate multikinase: IPK2 (CAALFM_C209730CA).
* 1D-myo-Inositol 1,3,4,5,6-pentakisphosphate <=> Phytic acid. Phytic acid + ADP <=> 1D-myo-Inositol 1,3,4,5,6-pentakisphosphate + ATP (R05202, EC 2.7.1.158). Catalysed by inositol-pentakisphosphate 2-kinase: IPK1 (CAALFM_C403330WA).
* L-Arogenate <=> L-Phenylalanine. L-Arogenate <=> L-Phenylalanine + H2O + CO2 (R00691, EC 4.2.1.51). Catalysed by prephenate dehydratase: PHA2.
* L-Glutamate 5-semialdehyde <=> L-Glutamate. L-Glutamate 5-semialdehyde + NADP+ + H2O <=> L-Glutamate + NADPH + H+ (R13148, EC 1.2.1.88). Catalysed by 1-pyrroline-5-carboxylate dehydrogenase: PUT2 (CAALFM_C504880CA).
* myo-Inositol <=> D-Glucuronate. myo-Inositol + Oxygen <=> D-Glucuronate + H2O (R01184, EC 1.13.99.1). Catalysed by inositol oxygenase: CaO19.3894 (CAALFM_C504120CA).
* O-Acetyl-L-serine + Hydrogen sulfide <=> L-Cysteine. O-Acetyl-L-serine + Hydrogen sulfide <=> L-Cysteine + Acetate (R00897, EC 2.5.1.47). Catalysed by cysteine synthase: CaO19.5574 (CAALFM_C602960WA), CaO19.7152 (CAALFM_C704210CA); O-acetylhomoserine/O-acetylserine sulfhydrylase: MET15 (CAALFM_C400200CA).
* N-Acylsphingosine <=> Glucosylceramide. UDP-glucose + N-Acylsphingosine <=> UDP + Glucosylceramide (R01497, EC 2.4.1.80). Catalysed by ceramide glucosyltransferase: HSX11 (CAALFM_C402010CA).
* Hexadecanoic acid <=> Palmitoyl-CoA. ATP + Hexadecanoic acid + CoA <=> AMP + Palmitoyl-CoA + Diphosphate (R01280, EC 6.2.1.3). Catalysed by long-chain-fatty-acid---CoA ligase: FAA2-1 (CAALFM_C206070WA), FAA21 (CAALFM_C302810CA), FAA2 (CAALFM_C305980CA), FAA2-3 (CAALFM_C704180WA), FAA4 (CAALFM_CR10160WA).
* Ubiquinone + NADH + H+ => Ubiquinol + NAD+. Ubiquinone + NADH + H+ + 4 H+ <=> Ubiquinol + NAD+ + 4 H+ (R11945, EC 7.1.1.2). Catalysed by NADH-ubiquinone oxidoreductase chain 1: NAD1 (CaalfMp03); NADH-ubiquinone oxidoreductase chain 2: NAD2 (CaalfMp09); NADH-ubiquinone oxidoreductase chain 3: NAD3 (CaalfMp10); NADH-ubiquinone oxidoreductase chain 4: NAD4 (CaalfMp14); NADH-ubiquinone oxidoreductase chain 4L: NAD4L (CaalfMp12); NADH-ubiquinone oxidoreductase chain 5: NAD5 (CaalfMp13); NADH-ubiquinone oxidoreductase chain 6: NAD6 (CaalfMp02); NADH dehydrogenase (ubiquinone) Fe-S protein 1: CaO19.7591 (CAALFM_CR10140WA); NADH dehydrogenase (ubiquinone) Fe-S protein 2: NUC2 (CAALFM_C701900WA); NADH dehydrogenase (ubiquinone) Fe-S protein 3: ALI1 (CAALFM_C301410CA); NADH dehydrogenase (ubiquinone) Fe-S protein 7: FESUR1 (CAALFM_C307060WA); NADH dehydrogenase (ubiquinone) Fe-S protein 8: CaO19.4758 (CAALFM_C109020WA); NADH dehydrogenase (ubiquinone) flavoprotein 1: NDH51 (CAALFM_C204550CA); NADH dehydrogenase (ubiquinone) flavoprotein 2: CaO19.2091 (CAALFM_C200400CA).
* Ubiquinone + Succinate <=> Ubiquinol + Fumarate (R13223, EC 1.3.5.1). Catalysed by succinate dehydrogenase (ubiquinone) flavoprotein subunit: SDH1, SDH12; succinate dehydrogenase (ubiquinone) iron-sulfur subunit: SDH2.
* D-Ribose 5-phosphate <=> 5-Phospho-alpha-D-ribose 1-diphosphate. ATP + D-Ribose 5-phosphate <=> AMP + 5-Phospho-alpha-D-ribose 1-diphosphate (R01049, EC 2.7.6.1). Catalysed by ribose-phosphate pyrophosphokinase: PRS1 (CAALFM_C202510WA), PRS5 (CAALFM_C207890WA), CaO19.4611 (CAALFM_C401820CA), CaO19.969 (CAALFM_C500260WA).
* (Glc)3 (GlcNAc)2 (Man)9 (PP-Dol)1 + Protein asparagine <=> Dolichyl diphosphate + (Glc)3 (GlcNAc)2 (Man)9 (Asn)1. Protein asparagine + G00008 <=> Dolichyl diphosphate + G00009 (R05976, EC 2.4.99.18). Catalysed by dolichyl-diphosphooligosaccharide---protein glycosyltransferase subunit 4: CAALFM_C209910CA; dolichyl-diphosphooligosaccharide---protein glycosyltransferase: STT3 (CAALFM_C201670CA); dolichyl-diphosphooligosaccharide---protein glycosyltransferase subunit 1 (ribophorin I): OST1 (CAALFM_C305530WA); dolichyl-diphosphooligosaccharide---protein glycosyltransferase subunit 2 (ribophorin II): CaO19.3060 (CAALFM_C103600WA); dolichyl-diphosphooligosaccharide---protein glycosyltransferase subunit DAD1/OST2: CaO19.1761 (CAALFM_C210200WA); dolichyl-diphosphooligosaccharide---protein glycosyltransferase subunit 3/6: CaO19.7426 (CAALFM_C306410CA), CaO19.3994 (CAALFM_C505020CA); dolichyl-diphosphooligosaccharide---protein glycosyltransferase subunit DDOST/WBP1: WBP1 (CAALFM_C111170WA).
* ADP + Orthophosphate <=> ATP + H2O. ATP + H2O <=> ADP + Orthophosphate (R00086, EC 3.6.1.5). Catalysed by Golgi apyrase: CaO19.2915 (CAALFM_C406230CA).
* D-Ribose 5-phosphate + D-Glyceraldehyde 3-phosphate + L-Glutamine <=> Pyridoxal phosphate. D-Ribose 5-phosphate + D-Glyceraldehyde 3-phosphate + L-Glutamine <=> Pyridoxal phosphate + L-Glutamate + 3 H2O + Orthophosphate (R10089, EC 4.3.3.6). Catalysed by pyridoxal 5'-phosphate synthase pdxS subunit: SNZ1 (CAALFM_C102590CA); pyridoxal 5'-phosphate synthase pdxT subunit: SNO1 (CAALFM_C102600WA).
* 2-Oxoadipate <=> Glutaryl-CoA. 2-Oxoadipate + CoA + NAD+ <=> Glutaryl-CoA + CO2 + NADH + H+ (R01933, EC 1.2.1.-). Catalysed by dihydrolipoyl dehydrogenase: LPD1; 2-oxoglutarate dehydrogenase E2 component (dihydrolipoamide succinyltransferase): KGD2.
* Malonyl-[acyl-carrier protein] + Hexadecanoyl-[acp] <=> 3-Oxostearoyl-[acp]. Hexadecanoyl-[acp] + Malonyl-[acyl-carrier protein] <=> 3-Oxostearoyl-[acp] + Acyl-carrier protein + CO2 (R07762, EC 2.3.1.179, 2.3.1.199). Catalysed by 3-oxoacyl-[acyl-carrier-protein] synthase II: CEM1; fatty acid elongase 2: FEN1 (CAALFM_C112790CA), FEN12 (CAALFM_C203230CA).
* 3-Oxostearoyl-[acp] <=> (3R)-3-Hydroxyoctadecanoyl-[acyl-carrier protein]. 3-Oxostearoyl-[acp] + NADPH + H+ <=> (3R)-3-Hydroxyoctadecanoyl-[acyl-carrier protein] + NADP+ (R07763, EC 1.1.1.100). Catalysed by 3-oxoacyl-[acyl-carrier protein] reductase: CaO19.3283.
* Hexadecanoic acid <=> Palmitoyl-CoA. Palmitoyl-CoA + H2O <=> CoA + Hexadecanoic acid (R01274, EC 3.1.2.22). Catalysed by palmitoyl-protein thioesterase: CaO19.540 (CAALFM_CR04490CA).
* Retinol <=> Retinal. Retinol + NAD+ <=> Retinal + NADH + H+ (R02124, EC 1.1.1.1). Catalysed by S-(hydroxymethyl)glutathione dehydrogenase / alcohol dehydrogenase: FDH3 (CAALFM_CR10250CA); alcohol dehydrogenase, propanol-preferring: ADH2 (CAALFM_C108330CA), ADH3 (CAALFM_C204470WA), CaO19.4504 (CAALFM_C204480WA), ADH1 (CAALFM_C505050WA), ADH5 (CAALFM_CR02070CA).
* CoA <=> Acyl-carrier protein. CoA + Apo-[acyl-carrier protein] <=> Adenosine 3',5'-bisphosphate + Acyl-carrier protein (R01625, EC 2.7.8.7, 2.7.8.-). Catalysed by holo-[acyl-carrier protein] synthase: PPT2 (CAALFM_C109480WA); 4'-phosphopantetheinyl transferase: LYS5 (CAALFM_CR04890WA).
* Hexadecanoyl-[acp] <=> Palmitoyl-CoA. Hexadecanoyl-[acp] + CoA <=> Palmitoyl-CoA + Acyl-carrier protein (R10700, EC 2.3.1.86). Catalysed by fatty acid synthase subunit beta, fungi type: FAS1.
* Malonyl-CoA <=> Very-long-chain 3-oxoacyl-CoA. Very-long-chain acyl-CoA + Malonyl-CoA <=> Very-long-chain 3-oxoacyl-CoA + CO2 + CoA (R10825, EC 2.3.1.199). Catalysed by fatty acid elongase 2: FEN1, FEN12.
* Acetoacetyl-CoA <=> Acetoacetate. Succinyl-CoA + Acetoacetate <=> Succinate + Acetoacetyl-CoA (R00410, EC 2.8.3.5). Catalysed by 3-oxoacid CoA-transferase: CaO19.2281 (CAALFM_C207240CA).
* Episterol <=> 5,7,24(28)-Ergostatrienol. Episterol + 2 Ferrocytochrome b5 + Oxygen + 2 H+ <=> 5,7,24(28)-Ergostatrienol + 2 Ferricytochrome b5 + 2 H2O (R07505). Catalysed by Delta7-sterol 5-desaturase: ERG3.
* Carnosine <=> beta-Alanyl-N(pi)-methyl-L-histidine. S-Adenosyl-L-methionine + Carnosine <=> S-Adenosyl-L-homocysteine + beta-Alanyl-N(pi)-methyl-L-histidine (R02144, EC 2.1.1.22). Catalysed by carnosine N-methyltransferase: CaO19.592 (CAALFM_CR08040WA).
* 3-Oxopropanoate <=> beta-Alanine. beta-Alanine + 2-Oxoglutarate <=> 3-Oxopropanoate + L-Glutamate (R00908, EC 2.6.1.19). Catalysed by 4-aminobutyrate aminotransferase / (S)-3-amino-2-methylpropionate transaminase: UGA11, UGA1.
* Propanoyl-CoA <=> 2-Methylacetoacetyl-CoA. Propanoyl-CoA + Acetyl-CoA <=> CoA + 2-Methylacetoacetyl-CoA (R00927, EC 2.3.1.16). Catalysed by acetyl-CoA acyltransferase 1: POT1-2, FOX3, POT1.
* 2,5-Dichloro-4-oxohex-2-enedioate <=> 2,5-Dichloro-carboxymethylenebut-2-en-4-olide. 2,5-Dichloro-carboxymethylenebut-2-en-4-olide + H2O <=> 2,5-Dichloro-4-oxohex-2-enedioate (R06835, EC 3.1.1.45). Catalysed by carboxymethylenebutenolidase: CaO19.2966 (CAALFM_C102780WA).
* L-Glutamate <=> L-Glutamine. L-Glutamine + H2O <=> L-Glutamate + Ammonia (R00256, EC 6.3.5.5). Catalysed by carbamoyl-phosphate synthase large subunit: CPA2; carbamoyl-phosphate synthase small subunit: CPA1; carbamoyl-phosphate synthase / aspartate carbamoyltransferase: URA2.
* 2-Oxoglutaramate <=> 2-Oxoglutarate. 2-Oxoglutaramate + H2O <=> 2-Oxoglutarate + Ammonia (R00269, EC 3.5.1.3). Catalysed by omega-amidase: NIT3 (CAALFM_C110700CA).
* 2-Oxoglutarate <=> L-Glutamate. 2 L-Glutamate + NAD+ <=> L-Glutamine + 2-Oxoglutarate + NADH + H+ (R00093, EC 1.4.1.14). Catalysed by glutamate synthase (NADH): GLT1 (CAALFM_C106550WA).
* L-Glutamate <=> (S)-1-Pyrroline-5-carboxylate. (S)-1-Pyrroline-5-carboxylate + NAD+ + 2 H2O <=> L-Glutamate + NADH + H+ (R00707, EC 1.2.1.88). Catalysed by 1-pyrroline-5-carboxylate dehydrogenase: PUT2.
* 2-Oxoglutarate <=> L-Glutamate. L-Glutamate + NAD+ + H2O <=> 2-Oxoglutarate + Ammonia + NADH + H+ (R00243, EC 1.4.1.2). Catalysed by glutamate dehydrogenase: GDH2 (CAALFM_C207900WA).
* Glycine + 2-Oxoglutarate <=> Glyoxylate + L-Glutamate. Glycine + H2O + Oxygen <=> Glyoxylate + Ammonia + Hydrogen peroxide (R00366, EC 1.4.3.3). Catalysed by D-amino-acid oxidase: DAO1 (CAALFM_C103670CA), DAO2 (CAALFM_C403380CA), IFG3 (CAALFM_C500450CA).
* (4R)-4-Hydroxy-2-oxoglutarate <=> L-erythro-4-Hydroxyglutamate. L-erythro-4-Hydroxyglutamate + 2-Oxoglutarate <=> (4R)-4-Hydroxy-2-oxoglutarate + L-Glutamate (R05052, EC 2.6.1.1). Catalysed by aspartate aminotransferase, cytoplasmic: AAT22, AAT21; aspartate aminotransferase, mitochondrial: AAT1.
* L-erythro-4-Hydroxyglutamate <=> L-1-Pyrroline-3-hydroxy-5-carboxylate. L-1-Pyrroline-3-hydroxy-5-carboxylate + NAD+ + 2 H2O <=> L-erythro-4-Hydroxyglutamate + NADH + H+ (R04444, EC 1.2.1.88). Catalysed by 1-pyrroline-5-carboxylate dehydrogenase: PUT2.
* L-erythro-4-Hydroxyglutamate <=> L-1-Pyrroline-3-hydroxy-5-carboxylate. L-1-Pyrroline-3-hydroxy-5-carboxylate + NADP+ + 2 H2O <=> L-erythro-4-Hydroxyglutamate + NADPH + H+ (R04445, EC 1.2.1.88). Catalysed by 1-pyrroline-5-carboxylate dehydrogenase: PUT2.
* L-erythro-4-Hydroxyglutamate <=> L-4-Hydroxyglutamate semialdehyde. L-erythro-4-Hydroxyglutamate + NADH + H+ <=> L-4-Hydroxyglutamate semialdehyde + NAD+ + H2O (R05051, EC 1.2.1.88). Catalysed by 1-pyrroline-5-carboxylate dehydrogenase: PUT2.
* Pyridoxine <=> Pyridoxine phosphate. ATP + Pyridoxine <=> ADP + Pyridoxine phosphate (R01909, EC 2.7.1.35). Catalysed by pyridoxine kinase: BUD16 (CAALFM_C106210WA), CaO19.3411 (CAALFM_C601750CA).
* Glycine <=> L-Threonine. L-Threonine <=> Glycine + Acetaldehyde (R00751, EC 4.1.2.48). Catalysed by threonine aldolase: GLY1 (CAALFM_C110450WA), CaO19.6305 (CAALFM_CR04880WA).
* Pyruvate <=> (S)-Lactate. (S)-Lactate + 2 Ferricytochrome c <=> Pyruvate + 2 Ferrocytochrome c + 2 H+ (R00196, EC 1.1.2.3). Catalysed by L-lactate dehydrogenase (cytochrome): CYB2 (CAALFM_C113630WA).
* Acetate <=> Acetyl-CoA. Acetyl-CoA + H2O <=> CoA + Acetate (R00227, EC 3.1.2.1). Catalysed by acetyl-CoA hydrolase: ACH1 (CAALFM_C502000CA).
* Acetate <=> Acetyl adenylate. ATP + Acetate <=> Diphosphate + Acetyl adenylate (R00316, EC 6.2.1.1). Catalysed by acetyl-CoA synthetase: ACS2, ACS1.
* Acetyl adenylate <=> Acetyl-CoA. Acetyl adenylate + CoA <=> AMP + Acetyl-CoA (R00236, EC 6.2.1.1). Catalysed by acetyl-CoA synthetase: ACS2, ACS1.
* Acetaldehyde <=> Acetate. Acetaldehyde + NAD+ + H2O <=> Acetate + NADH + H+ (R00710, EC 1.2.1.3). Catalysed by aldehyde dehydrogenase (NAD+): CaO19.6066, ALD5, CaO19.6518, CaO19.6306.
* (R)-Lactate <=> Methylglyoxal. (R)-Lactate <=> Methylglyoxal + H2O (R09796, EC 4.2.1.130). Catalysed by D-lactate dehydratase: GLX3 (CAALFM_C302610CA).
* Pyruvate <=> (R)-Lactate. (R)-Lactate + 2 Ferricytochrome c <=> Pyruvate + 2 Ferrocytochrome c + 2 H+ (R00197, EC 1.1.2.4). Catalysed by D-lactate dehydrogenase (cytochrome): CaO19.6043 (CAALFM_C100630WA), DLD1 (CAALFM_C202980CA), DLD2 (CAALFM_C307360WA).
* Pyruvate <=> Acetyl-CoA. Pyruvate + CoA + NAD+ <=> Acetyl-CoA + CO2 + NADH + H+ (R00209, EC 1.2.1.104). Catalysed by pyruvate dehydrogenase E1 component subunit alpha: PDA1 (CAALFM_C407110CA); pyruvate dehydrogenase E1 component subunit beta: PDB1 (CAALFM_C404150CA); dihydrolipoyl dehydrogenase: LPD1; pyruvate dehydrogenase E2 component (dihydrolipoyllysine-residue acetyltransferase): LAT1 (CAALFM_C701640WA).
* Pyruvate <=> L-Cysteine. L-Cysteine + H2O <=> Hydrogen sulfide + Pyruvate + Ammonia (R00782, EC 4.4.1.1, 4.4.1.13). Catalysed by cystathionine gamma-lyase: CYS3; cysteine-S-conjugate beta-lyase: CaO19.2092.
* L-Cystine <=> Thiocysteine. L-Cystine + H2O <=> Pyruvate + Ammonia + Thiocysteine (R02408, EC 4.4.1.1, 4.4.1.13). Catalysed by cystathionine gamma-lyase: CYS3; cysteine-S-conjugate beta-lyase: CaO19.2092.
* L-Cysteate <=> 3-Sulfopyruvate. L-Cysteate + 2-Oxoglutarate <=> 3-Sulfopyruvate + L-Glutamate (R02433, EC 2.6.1.1). Catalysed by aspartate aminotransferase, cytoplasmic: AAT22, AAT21; aspartate aminotransferase, mitochondrial: AAT1.
* Pyruvate <=> Mercaptopyruvate. Mercaptopyruvate + Thioredoxin <=> Hydrogen sulfide + Pyruvate + Thioredoxin disulfide (R03105, EC 2.8.1.2). Catalysed by thiosulfate/3-mercaptopyruvate sulfurtransferase: CaO19.1356 (CAALFM_C209960WA).
* 3-Sulfinylpyruvate <=> 3-Sulfino-L-alanine. 3-Sulfino-L-alanine + 2-Oxoglutarate <=> 3-Sulfinylpyruvate + L-Glutamate (R02619, EC 2.6.1.1). Catalysed by aspartate aminotransferase, cytoplasmic: AAT22, AAT21; aspartate aminotransferase, mitochondrial: AAT1.
* 3-Sulfino-L-alanine <=> L-Cysteine. L-Cysteine + Oxygen <=> 3-Sulfino-L-alanine (R00893, EC 1.13.11.20). Catalysed by cysteine dioxygenase: CDG1 (CAALFM_CR09180WA).
* L-Cysteine + [Enzyme]-cysteine <=> [Enzyme]-S-sulfanylcysteine. [Enzyme]-cysteine + L-Cysteine <=> [Enzyme]-S-sulfanylcysteine + L-Alanine (R07460, EC 2.8.1.7). Catalysed by cysteine desulfurase: SPL1 (CAALFM_C700390WA).
* 3-Sulfino-L-alanine <=> Hypotaurine. 3-Sulfino-L-alanine <=> Hypotaurine + CO2 (R02466, EC 4.1.1.15). Catalysed by glutamate decarboxylase: GAD1, CaO19.5393.
* Taurine <=> L-Cysteate. L-Cysteate <=> Taurine + CO2 (R01682, EC 4.1.1.15). Catalysed by glutamate decarboxylase: GAD1, CaO19.5393.
* Pyruvate <=> (R)-Lactate. Pyruvate + (R)-2-Hydroxyglutarate <=> (R)-Lactate + 2-Oxoglutarate (R11593, EC 1.1.99.40). Catalysed by (R)-2-hydroxyglutarate---pyruvate transhydrogenase: AIP2 (CAALFM_C303040WA).
* Mercaptopyruvate <=> L-Cysteine. L-Cysteine + 2-Oxoglutarate <=> Mercaptopyruvate + Glutamate (R00896, EC 2.6.1.1). Catalysed by aspartate aminotransferase, cytoplasmic: AAT22, AAT21; aspartate aminotransferase, mitochondrial: AAT1.
* Phosphoenolpyruvate <=> Pyruvate. Nucleoside triphosphate + Pyruvate <=> NDP + Phosphoenolpyruvate (R02320, EC 2.7.1.40). Catalysed by pyruvate kinase: CDC19.
* Glyoxylate <=> Glycolate. Glycolate + NAD+ <=> Glyoxylate + NADH + H+ (R00717, EC 1.1.1.26). Catalysed by glyoxylate reductase: GOR1, IFM3, CaO19.3584.
* 2-Oxoglutarate <=> Succinyl-CoA. 2-Oxoglutarate + CoA + NAD+ <=> Succinyl-CoA + CO2 + NADH + H+ (R08549, EC 1.2.1.105). Catalysed by 2-oxoglutarate dehydrogenase E1 component: KGD1; dihydrolipoyl dehydrogenase: LPD1; 2-oxoglutarate dehydrogenase E2 component (dihydrolipoamide succinyltransferase): KGD2.
* trans,trans-Farnesyl diphosphate <=> Squalene. 2 trans,trans-Farnesyl diphosphate + NADPH + H+ <=> Squalene + 2 Diphosphate + NADP+ (R06223, EC 2.5.1.21). Catalysed by farnesyl-diphosphate farnesyltransferase: ERG9.
* Lanosterol <=> 4,4-Dimethyl-5alpha-cholesta-8,14,24-trien-3beta-ol. Lanosterol + 6 Reduced ferredoxin + 6 H+ + 3 Oxygen <=> 4,4-Dimethyl-5alpha-cholesta-8,14,24-trien-3beta-ol + Formate + 6 Oxidized ferredoxin + 4 H2O (R12323, EC 1.14.15.36). Catalysed by sterol 14alpha-demethylase: ERG11.
* 2-Methylpropanoyl-CoA <=> 2-Methylprop-2-enoyl-CoA. 2-Methylpropanoyl-CoA + Acceptor <=> 2-Methylprop-2-enoyl-CoA + Reduced acceptor (R02661, EC 1.3.8.7). Catalysed by acyl-CoA dehydrogenase: CaO19.7288.
* (S)-3-Hydroxyisobutyryl-CoA <=> (S)-3-Hydroxyisobutyrate. (S)-3-Hydroxyisobutyryl-CoA + H2O <=> CoA + (S)-3-Hydroxyisobutyrate (R05064, EC 3.1.2.4). Catalysed by 3-hydroxyisobutyryl-CoA hydrolase: EHD3.
* (S)-3-Hydroxyisobutyrate <=> (S)-Methylmalonate semialdehyde. (S)-3-Hydroxyisobutyrate + NAD+ <=> (S)-Methylmalonate semialdehyde + NADH + H+ (R05066, EC 1.1.1.31). Catalysed by 3-hydroxyisobutyrate/3-hydroxypropionate dehydrogenase: HPD1.
* (S)-Methylmalonate semialdehyde <=> Propanoyl-CoA. (S)-Methylmalonate semialdehyde + CoA + NAD+ <=> Propanoyl-CoA + CO2 + NADH + H+ (R00935, EC 1.2.1.27). Catalysed by malonate-semialdehyde dehydrogenase (acetylating) / methylmalonate-semialdehyde dehydrogenase: ALD6.
* (S)-Methylmalonate semialdehyde <=> Methylmalonate. (S)-Methylmalonate semialdehyde + NAD+ + H2O <=> Methylmalonate + NADH + H+ (R03869, EC 1.2.1.3). Catalysed by aldehyde dehydrogenase (NAD+): CaO19.6066, ALD5, CaO19.6518, CaO19.6306.
* (S)-Methylmalonate semialdehyde <=> L-3-Aminoisobutanoate. L-3-Aminoisobutanoate + 2-Oxoglutarate <=> (S)-Methylmalonate semialdehyde + L-Glutamate (R04188, EC 2.6.1.22). Catalysed by 4-aminobutyrate aminotransferase / (S)-3-amino-2-methylpropionate transaminase: UGA11, UGA1.

Name of this pathway: Metabolic pathways - Candida albicans
KEGG pathway cal01100
